# Metabolic pathways - Hartmannibacter diazotrophicus (part 8 of 9)
KEGG pathway hdi01100
Organism: Hartmannibacter diazotrophicus (Prokaryotes > Bacteria > Alphaproteobacteria > Hartmannibacter)
Derived from the reference map by orthology, which does not show that the pathway is active here.

[Further reactions]
* 5-Dehydro-4-deoxy-D-glucarate <=> 2,5-Dioxopentanoate. 5-Dehydro-4-deoxy-D-glucarate <=> 2,5-Dioxopentanoate + H2O + CO2 (R02279, EC 4.2.1.41). Catalysed by 5-dehydro-4-deoxyglucarate dehydratase: dapA_3 (HDIA_P0037).
* 2-Dehydro-3-deoxy-L-arabinonate <=> 2,5-Dioxopentanoate. 2-Dehydro-3-deoxy-L-arabinonate <=> 2,5-Dioxopentanoate + H2O (R02278, EC 4.2.1.43). Catalysed by 2-keto-3-deoxy-L-arabinonate dehydratase: araD (HDIA_0216).
* L-Arabinonate <=> 2-Dehydro-3-deoxy-L-arabinonate. L-Arabinonate <=> 2-Dehydro-3-deoxy-L-arabinonate + H2O (R02522, EC 4.2.1.25). Catalysed by L-arabonate dehydrase: araC (HDIA_4621).
* O-Succinyl-L-homoserine <=> L-Homocysteine. O-Succinyl-L-homoserine + Hydrogen sulfide <=> L-Homocysteine + Succinate (R01288, EC 2.5.1.-). Catalysed by O-succinylhomoserine sulfhydrylase: metZ (HDIA_0580).
* Indole-3-acetaldehyde <=> Indole-3-acetate. Indole-3-acetaldehyde + NAD+ + H2O <=> Indole-3-acetate + NADH + H+ (R02678, EC 1.2.1.3). Catalysed by aldehyde dehydrogenase (NAD+): aldA, puuC, ald_2.
* (Indol-3-yl)acetamide <=> Indole-3-acetate. (Indol-3-yl)acetamide + H2O <=> Indole-3-acetate + Ammonia (R03096, EC 3.5.1.4). Catalysed by amidase: nylA_1, gatA_5, gatA_6, gatA_7, nylA_2.
* (Indol-3-yl)acetamide <=> 3-Indoleacetonitrile. (Indol-3-yl)acetamide <=> 3-Indoleacetonitrile + H2O (R04020, EC 4.2.1.84). Catalysed by nitrile hydratase subunit alpha: nhhA (HDIA_2652), HDIA_3230; nitrile hydratase subunit beta: nthB (HDIA_2651), HDIA_3229.
* 3-Indoleacetonitrile <=> Indole-3-acetate. 3-Indoleacetonitrile + 2 H2O <=> Indole-3-acetate + Ammonia (R03093, EC 3.5.5.1). Catalysed by nitrilase: nitA.
* 3-Hydroxyanthranilate <=> Cinnavalininate. 2 3-Hydroxyanthranilate + 4 Oxygen <=> Cinnavalininate + 2 Superoxide + 2 Hydrogen peroxide + 2 H+ (R02670, EC 1.11.1.21). Catalysed by catalase-peroxidase: katG1.
* Nicotinate D-ribonucleotide <=> Nicotinate. Nicotinate D-ribonucleotide + Diphosphate + ADP + Orthophosphate <=> Nicotinate + 5-Phospho-alpha-D-ribose 1-diphosphate + ATP + H2O + H+ (R01724, EC 6.3.4.21). Catalysed by nicotinate phosphoribosyltransferase: pncB (HDIA_0528).
* Nicotinate <=> Nicotinamide. Nicotinamide + H2O <=> Nicotinate + Ammonia (R01268, EC 3.5.1.19). Catalysed by nicotinamidase/pyrazinamidase: HDIA_4029.
* Nicotinate D-ribonucleotide <=> Deamino-NAD+. Deamino-NAD+ + H2O <=> AMP + Nicotinate D-ribonucleotide (R03004, EC 3.6.1.22, 3.6.1.9). Catalysed by NAD+ diphosphatase: nudC (HDIA_4811); nucleoside triphosphate diphosphatase: mazG.
* Nicotinate D-ribonucleotide <=> Nicotinate D-ribonucleoside. Nicotinate D-ribonucleotide + H2O <=> Nicotinate D-ribonucleoside + Orthophosphate (R03346, EC 3.1.3.5). Catalysed by 5'/3'-nucleotidase: surE; 5'-nucleotidase / UDP-sugar diphosphatase: yfkN.
* Nicotinate D-ribonucleoside <=> Nicotinate. Nicotinate D-ribonucleoside + Orthophosphate <=> Nicotinate + alpha-D-Ribose 1-phosphate + H+ (R02295, EC 2.4.2.1). Catalysed by purine-nucleoside phosphorylase: punA.
* NAD+ <=> NADP+. ATP + NAD+ <=> ADP + NADP+ (R00104, EC 2.7.1.23). Catalysed by NAD+ kinase: ppnK (HDIA_1908).
* NAD+ <=> NADP+. NADPH + NAD+ <=> NADP+ + NADH (R00112, EC 1.6.1.1). Catalysed by NAD(P) transhydrogenase: sthA (HDIA_1291).
* NAD+ <=> NADP+. NADPH + NAD+ + H+ <=> NADP+ + NADH + H+ (R13176, EC 7.1.1.1). Catalysed by proton-translocating NAD(P)+ transhydrogenase subunit alpha: pntA_1 (HDIA_3671), pntAA_1 (HDIA_3672), pntA_2 (HDIA_4160), pntAA_2 (HDIA_4161); proton-translocating NAD(P)+ transhydrogenase subunit beta: pntB_1 (HDIA_3670), pntB_2 (HDIA_4159).
* dGDP <=> dGTP. dGTP + Pyruvate <=> dGDP + Phosphoenolpyruvate (R01858, EC 2.7.1.40). Catalysed by pyruvate kinase: ttuE.
* dGDP <=> dGMP. ATP + dGMP <=> ADP + dGDP (R02090, EC 2.7.4.8). Catalysed by guanylate kinase: gmk.
* dCDP <=> dCMP. ATP + dCMP <=> ADP + dCDP (R01665, EC 2.7.4.25). Catalysed by CMP/dCMP kinase: cmk.
* L-Alanine <=> Pyruvate. L-Alanine + NAD+ + H2O <=> Pyruvate + Ammonia + NADH + H+ (R00396, EC 1.4.1.1). Catalysed by alanine dehydrogenase: ald_1 (HDIA_1194).
* L-Alanine <=> D-Alanine (R00401, EC 5.1.1.1). Catalysed by alanine racemase: alr (HDIA_1810).
* 2,3-Dihydroxytoluene <=> 2-Hydroxy-6-keto-2,4-heptadienoate. 2,3-Dihydroxytoluene + Oxygen <=> 2-Hydroxy-6-keto-2,4-heptadienoate (R04089, EC 1.13.11.2). Catalysed by catechol 2,3-dioxygenase: catE.
* Formylmethanofuran <=> Formate. Formylmethanofuran + H2O <=> Formate + Methanofuran (R08060, EC 1.2.7.12). Catalysed by formylmethanofuran dehydrogenase subunit A: fhcA; formylmethanofuran dehydrogenase subunit C: fhcC.
* Formate <=> CO2. Formate + NAD+ <=> H+ + CO2 + NADH (R00519, EC 1.17.1.9). Catalysed by formate dehydrogenase major subunit: HDIA_0959, fdnG (HDIA_1757), HDIA_1768; formate dehydrogenase iron-sulfur subunit: hndC (HDIA_0958), fdhB1 (HDIA_1756); formate dehydrogenase subunit delta: HDIA_0961; formate dehydrogenase subunit gamma: hndA (HDIA_0957), fdoI (HDIA_1755); formate dehydrogenase beta subunit: nuoF (HDIA_1767).
* Formyl-CoA <=> Oxalyl-CoA. Oxalyl-CoA <=> Formyl-CoA + CO2 (R01908, EC 4.1.1.8). Catalysed by oxalyl-CoA decarboxylase: oxc (HDIA_4154).
* Formyl-CoA + Oxalate <=> Oxalyl-CoA + Formate. Formyl-CoA + Oxalate <=> Formate + Oxalyl-CoA (R07290, EC 2.8.3.16). Catalysed by formyl-CoA transferase: frc_1 (HDIA_4150), frc_2 (HDIA_4155).
* 5,10-Methenyltetrahydromethanopterin <=> 5,10-Methylenetetrahydromethanopterin. 5,10-Methylenetetrahydromethanopterin + NADP+ <=> 5,10-Methenyltetrahydromethanopterin + NADPH (R08059, EC 1.5.1.-). Catalysed by methylene-tetrahydromethanopterin dehydrogenase: mtdB (HDIA_2310).
* 4-Guanidinobutanamide <=> 4-Guanidinobutanoate. 4-Guanidinobutanamide + H2O <=> 4-Guanidinobutanoate + Ammonia (R03180, EC 3.5.1.4). Catalysed by amidase: nylA_1, gatA_5, gatA_6, gatA_7, nylA_2.
* D-Arginine <=> 5-Guanidino-2-oxopentanoate. D-Arginine + 2-Oxo acid <=> 5-Guanidino-2-oxopentanoate + D-Amino acid (R02924, EC 2.6.1.21). Catalysed by D-alanine transaminase: dat_2.
* Indole <=> L-Tryptophan. L-Serine + Indole <=> L-Tryptophan + H2O (R00674, EC 4.2.1.20). Catalysed by tryptophan synthase alpha chain: trpA; tryptophan synthase beta chain: trpB.
* 3-Dehydroshikimate <=> Shikimate. Shikimate + NAD+ <=> 3-Dehydroshikimate + NADH + H+ (R06847, EC 1.1.1.24). Catalysed by quinate/shikimate dehydrogenase (NAD+): aroE_1 (HDIA_2135).
* Pyridoxal phosphate <=> Pyridoxamine phosphate. Pyridoxamine phosphate + H2O + Oxygen <=> Pyridoxal phosphate + Ammonia + Hydrogen peroxide (R00277, EC 1.4.3.5). Catalysed by pyridoxamine 5'-phosphate oxidase: pdxH.
* Pyridoxamine phosphate <=> Pyridoxamine. ATP + Pyridoxamine <=> ADP + Pyridoxamine phosphate (R02493, EC 2.7.1.35). Catalysed by pyridoxine kinase: pdxY.
* D-Glucono-1,5-lactone <=> beta-D-Glucose. beta-D-Glucose + NAD+ <=> D-Glucono-1,5-lactone + NADH + H+ (R01520, EC 1.1.1.47). Catalysed by glucose 1-dehydrogenase: gdh (HDIA_3533).
* D-Glucono-1,5-lactone <=> beta-D-Glucose. beta-D-Glucose + NADP+ <=> D-Glucono-1,5-lactone + NADPH + H+ (R01521, EC 1.1.1.47). Catalysed by glucose 1-dehydrogenase: gdh.
* D-Gluconic acid <=> 6-Phospho-D-gluconate. ATP + D-Gluconic acid <=> ADP + 6-Phospho-D-gluconate (R01737, EC 2.7.1.12). Catalysed by gluconokinase: gntK_1 (HDIA_0953), gntK_2 (HDIA_1434).
* 2-Dehydro-3-deoxy-D-gluconate <=> (4S)-4,6-Dihydroxy-2,5-dioxohexanoate. 2-Dehydro-3-deoxy-D-gluconate + NAD+ <=> (4S)-4,6-Dihydroxy-2,5-dioxohexanoate + NADH + H+ (R01542, EC 1.1.1.127). Catalysed by 2-dehydro-3-deoxy-D-gluconate 5-dehydrogenase: kduD_4 (HDIA_4608).
* O-Phospho-L-serine <=> L-Cysteine. O-Phospho-L-serine + Hydrogen sulfide <=> L-Cysteine + Orthophosphate (R07274, EC 2.5.1.47). Catalysed by cysteine synthase: cysK1, cysK_1, cysK_2.
* Thiamine <=> 5-(2-Hydroxyethyl)-4-methylthiazole + 4-Amino-5-hydroxymethyl-2-methylpyrimidine. Thiamine + H2O <=> 4-Amino-5-hydroxymethyl-2-methylpyrimidine + 5-(2-Hydroxyethyl)-4-methylthiazole + H+ (R02133, EC 3.5.99.2). Catalysed by thiaminase (transcriptional activator TenA): tenA (HDIA_2952).
* 4-Amino-5-aminomethyl-2-methylpyrimidine <=> 4-Amino-5-hydroxymethyl-2-methylpyrimidine. 4-Amino-5-aminomethyl-2-methylpyrimidine + H2O <=> 4-Amino-5-hydroxymethyl-2-methylpyrimidine + Ammonia (R09993, EC 3.5.99.2). Catalysed by thiaminase (transcriptional activator TenA): tenA.
* Tryptamine <=> Indole-3-acetaldehyde. Tryptamine + H2O + Oxygen <=> Indole-3-acetaldehyde + Ammonia + Hydrogen peroxide (R02173, EC 1.4.3.4). Catalysed by monoamine oxidase: pao.
* Thymine <=> Thymidine. Thymidine + Orthophosphate <=> Thymine + 2-Deoxy-D-ribose 1-phosphate (R01570, EC 2.4.2.4). Catalysed by thymidine phosphorylase: deoA (HDIA_0662).
* dTTP <=> dTMP. dTTP + H2O <=> dTMP + Diphosphate (R11323, EC 3.6.1.9, 3.6.1.-). Catalysed by nucleoside triphosphate diphosphatase: mazG; nucleoside triphosphate pyrophosphatase: yhdE, maf.
* Thymidine <=> dTMP. dTMP + H2O <=> Thymidine + Orthophosphate (R01569, EC 3.1.3.5, 3.1.3.89). Catalysed by 5'/3'-nucleotidase: surE; 5'-nucleotidase: HDIA_1180; 5'-nucleotidase / UDP-sugar diphosphatase: yfkN.
* Toluene <=> 4-Cresol. Toluene + NADH + H+ + Oxygen <=> 4-Cresol + NAD+ + H2O (R05666, EC 1.14.13.236). Catalysed by toluene monooxygenase electron transfer component: carAd.
* 7,8-Diaminononanoate <=> 8-Amino-7-(carboxyamino)nonanoate. 7,8-Diaminononanoate + CO2 <=> 8-Amino-7-(carboxyamino)nonanoate (R12933, EC 6.3.3.3). Catalysed by dethiobiotin synthetase: bioD1.
* 3-Hydroxypimeloyl-CoA <=> 3-Oxopimeloyl-CoA. 3-Hydroxypimeloyl-CoA + NAD+ <=> 3-Oxopimeloyl-CoA + NADH + H+ (R05305, EC 1.1.1.35). Catalysed by 3-hydroxyacyl-CoA dehydrogenase / enoyl-CoA hydratase / 3-hydroxybutyryl-CoA epimerase: fadJ.
* Biotin <=> Biotinyl-5'-AMP. ATP + Biotin <=> Diphosphate + Biotinyl-5'-AMP (R01074, EC 6.3.4.15). Catalysed by BirA family transcriptional regulator, biotin operon repressor / biotin---[acetyl-CoA-carboxylase] ligase: birA_1 (HDIA_1381), birA_2 (HDIA_1752).
* Biotinyl-5'-AMP <=> Holo-[carboxylase]. Biotinyl-5'-AMP + Apo-[carboxylase] <=> AMP + Holo-[carboxylase] (R05145, EC 6.3.4.15). Catalysed by BirA family transcriptional regulator, biotin operon repressor / biotin---[acetyl-CoA-carboxylase] ligase: birA_1, birA_2.
* (S)-Allantoin <=> (R)(-)-Allantoin (R03925, EC 5.1.99.3). Catalysed by allantoin racemase: HDIA_1496, HDIA_3104, HDIA_3286, HDIA_3560.
* Allantoate <=> (S)-Ureidoglycine. Allantoate + H2O <=> (S)-Ureidoglycine + Ammonia + CO2 (R02423, EC 3.5.3.9). Catalysed by allantoate deiminase: amaB_2 (HDIA_2934).
* (S)-Ureidoglycolate <=> Urea. (S)-Ureidoglycolate <=> Glyoxylate + Urea (R00776, EC 4.3.2.3). Catalysed by ureidoglycolate lyase: allA (HDIA_4553).
* Urea-1-carboxylate <=> CO2. Urea-1-carboxylate + H2O <=> 2 CO2 + 2 Ammonia (R00005, EC 3.5.1.54). Catalysed by allophanate hydrolase: atzF_1 (HDIA_3341).
* Urea <=> HCO3-. Urea + 2 H2O <=> HCO3- + 2 Ammonia (R13420, EC 3.5.1.5). Catalysed by urease subunit alpha: ureC1 (HDIA_4382); urease subunit beta: ureB1 (HDIA_4379); urease subunit gamma: ureA (HDIA_4378).
* HCO3- <=> CO2. HCO3- + H+ <=> CO2 + H2O (R10092, EC 4.2.1.1). Catalysed by carbonic anhydrase: mtcA2 (HDIA_3921), cynT (HDIA_3970).
* Starch <=> alpha-D-Glucose. Starch + H2O <=> D-Glucose + Starch (R01790, EC 3.2.1.3). Catalysed by glucoamylase: amyD.
* Maltose <=> D-Glucose. Maltose + H2O <=> 2 D-Glucose (R00028, EC 3.2.1.20). Catalysed by alpha-glucosidase: malL_1, malL_2.
* 4a-Hydroxytetrahydrobiopterin <=> Dihydrobiopterin. 4a-Hydroxytetrahydrobiopterin <=> Dihydrobiopterin + H2O (R04734, EC 4.2.1.96). Catalysed by 4a-hydroxytetrahydrobiopterin dehydratase: HDIA_2308.
* Tetrahydrobiopterin <=> 7,8-Dihydrobiopterin. Tetrahydrobiopterin + NADP+ <=> 7,8-Dihydrobiopterin + NADPH + H+ (R11765, EC 1.5.1.3). Catalysed by dihydrofolate reductase: dhfrIII.
* Naringenin <=> Naringenin 7-O-beta-D-glucoside. Naringenin 7-O-beta-D-glucoside + H2O <=> Naringenin + beta-D-Glucose (R13081, EC 3.2.1.21). Catalysed by beta-glucosidase: bglX.
* Tyramine <=> 4-Hydroxyphenylacetaldehyde. Tyramine + H2O + Oxygen <=> 4-Hydroxyphenylacetaldehyde + Ammonia + Hydrogen peroxide (R02382, EC 1.4.3.4). Catalysed by monoamine oxidase: pao.
* (2R)-3-Sulfolactate <=> 3-Sulfopyruvate. (2R)-3-Sulfolactate + NADP+ <=> 3-Sulfopyruvate + NADPH + H+ (R07137, EC 1.1.1.338). Catalysed by (2R)-3-sulfolactate dehydrogenase (NADP+): comC (HDIA_2769).
* (S)-4-Hydroxymandelonitrile <=> Dhurrin. Dhurrin + H2O <=> (S)-4-Hydroxymandelonitrile + beta-D-Glucose (R10035, EC 3.2.1.21). Catalysed by beta-glucosidase: bglX.
* Reduced FMN <=> FMN. Reduced FMN + NADP+ <=> FMN + NADPH + H+ (R05706, EC 1.5.1.38). Catalysed by FMN reductase: ssuE.
* Reduced FMN <=> Dimethylbenzimidazole. Reduced FMN + Oxygen <=> Dimethylbenzimidazole + D-Erythrose 4-phosphate + H2O (R09083, EC 1.13.11.79). Catalysed by 5,6-dimethylbenzimidazole synthase: nox (HDIA_2853).
* 5,6,7,8-Tetrahydromethanopterin + Formaldehyde <=> 5,10-Methylenetetrahydromethanopterin. 5,6,7,8-Tetrahydromethanopterin + Formaldehyde <=> 5,10-Methylenetetrahydromethanopterin + H2O (R08058, EC 4.2.1.147). Catalysed by 5,6,7,8-tetrahydromethanopterin hydro-lyase: fae_1 (HDIA_0174), fae_2 (HDIA_2315), fae_3 (HDIA_3044).
* Methylamine <=> N-Methyl-L-glutamate. Methylamine + L-Glutamate <=> Ammonia + N-Methyl-L-glutamate (R01586, EC 2.1.1.21). Catalysed by methylamine---glutamate N-methyltransferase subunit A: glmS (HDIA_3401); methylamine---glutamate N-methyltransferase subunit B: HDIA_3400; methylamine---glutamate N-methyltransferase subunit C: gltA_2 (HDIA_3399).
* N-Methyl-L-glutamate <=> Formaldehyde. N-Methyl-L-glutamate + Acceptor + H2O <=> L-Glutamate + Formaldehyde + Reduced acceptor (R00609, EC 1.5.99.5). Catalysed by methylglutamate dehydrogenase subunit A: soxB_2 (HDIA_3402); methylglutamate dehydrogenase subunit B: HDIA_3403; methylglutamate dehydrogenase subunit C: gcvT_3 (HDIA_3404); methylglutamate dehydrogenase subunit D: HDIA_3405.
* Molybdoenzyme molybdenum cofactor <=> Guanylyl molybdenum cofactor. Molybdoenzyme molybdenum cofactor + GTP <=> Guanylyl molybdenum cofactor + Diphosphate (R11581, EC 2.7.7.77). Catalysed by molybdopterin-guanine dinucleotide biosynthesis protein: mobB (HDIA_2906).
* Dopamine <=> 3,4-Dihydroxyphenylacetaldehyde. Dopamine + H2O + Oxygen <=> 3,4-Dihydroxyphenylacetaldehyde + Ammonia + Hydrogen peroxide (R04300, EC 1.4.3.4). Catalysed by monoamine oxidase: pao.
* 3-Methoxytyramine <=> 3-Methoxy-4-hydroxyphenylacetaldehyde. 3-Methoxytyramine + H2O + Oxygen <=> 3-Methoxy-4-hydroxyphenylacetaldehyde + Hydrogen peroxide + Ammonia (R04890, EC 1.4.3.4). Catalysed by monoamine oxidase: pao.
* 5-Oxoproline <=> L-Glutamate. ATP + 5-Oxoproline + 2 H2O <=> ADP + Orthophosphate + L-Glutamate (R00251, EC 3.5.2.9). Catalysed by 5-oxoprolinase (ATP-hydrolysing): apc3_2 (HDIA_2195).
* Propanoate <=> Propanoyl-CoA. ATP + Propanoate + CoA <=> AMP + Diphosphate + Propanoyl-CoA (R00925, EC 6.2.1.1). Catalysed by acetyl-CoA synthetase: acsA_1, acsA_2.
* Propanoate <=> Propanoyl-CoA. Acetyl-CoA + Propanoate <=> Acetate + Propanoyl-CoA (R00928, EC 2.8.3.1). Catalysed by propionate CoA-transferase: ydiF.
* Propanoate <=> Propanoyl phosphate. ATP + Propanoate <=> ADP + Propanoyl phosphate (R01353, EC 2.7.2.1). Catalysed by acetate kinase: tdcD.
* D-Tagatose 6-phosphate <=> D-Fructose 6-phosphate (R11623, EC 5.1.3.40). Catalysed by D-tagatose 6-phosphate 4-epimerase: kbaZ (HDIA_0682).
* myo-Inositol 4-phosphate <=> myo-Inositol. myo-Inositol 4-phosphate + H2O <=> myo-Inositol + Orthophosphate (R01186, EC 3.1.3.25). Catalysed by myo-inositol-1(or 4)-monophosphatase: cysQ_1, suhB_1, suhB_2.
* 4-Aminobutyraldehyde <=> 4-Aminobutanoate. 4-Aminobutyraldehyde + NADP+ + H2O <=> 4-Aminobutanoate + NADPH + H+ (R01986, EC 1.2.1.3). Catalysed by aldehyde dehydrogenase (NAD+): aldA, puuC, ald_2.
* 4-Aminobutyraldehyde <=> 4-Aminobutanoate. 4-Aminobutyraldehyde + NAD+ + H2O <=> 4-Aminobutanoate + NADH + H+ (R02549, EC 1.2.1.19, 1.2.1.3). Catalysed by aldehyde dehydrogenase (NAD+): aldA, puuC, ald_2; aminobutyraldehyde dehydrogenase: prr.
* Putrescine <=> 4-Aminobutyraldehyde. Putrescine + Pyruvate <=> 4-Aminobutyraldehyde + L-Alanine (R08714, EC 2.6.1.113). Catalysed by putrescine---pyruvate transaminase: HDIA_0932, tpa_1 (HDIA_1424).
* L-Noradrenaline <=> 3,4-Dihydroxymandelaldehyde. L-Noradrenaline + H2O + Oxygen <=> 3,4-Dihydroxymandelaldehyde + Ammonia + Hydrogen peroxide (R02532, EC 1.4.3.4). Catalysed by monoamine oxidase: pao.
* 3,4-Dihydroxymandelaldehyde <=> L-Adrenaline. L-Adrenaline + H2O + Oxygen <=> 3,4-Dihydroxymandelaldehyde + Methylamine + Hydrogen peroxide (R02919, EC 1.4.3.4). Catalysed by monoamine oxidase: pao.
* L-Metanephrine <=> 3-Methoxy-4-hydroxyphenylglycolaldehyde. L-Metanephrine + H2O + Oxygen <=> 3-Methoxy-4-hydroxyphenylglycolaldehyde + Hydrogen peroxide + Methylamine (R04894, EC 1.4.3.4). Catalysed by monoamine oxidase: pao.
* 3,4-Dihydroxymandelaldehyde <=> 3,4-Dihydroxyphenylethyleneglycol. 3,4-Dihydroxyphenylethyleneglycol + NAD+ <=> 3,4-Dihydroxymandelaldehyde + NADH + H+ (R04880, EC 1.1.1.1). Catalysed by alcohol dehydrogenase, propanol-preferring: HDIA_2189.
* L-Normetanephrine <=> 3-Methoxy-4-hydroxyphenylglycolaldehyde. L-Normetanephrine + H2O + Oxygen <=> 3-Methoxy-4-hydroxyphenylglycolaldehyde + Ammonia + Hydrogen peroxide (R04893, EC 1.4.3.4). Catalysed by monoamine oxidase: pao.
* Creatinine <=> Creatine. Creatinine + H2O <=> Creatine (R01884, EC 3.5.2.10). Catalysed by creatinine amidohydrolase: crnA_1 (HDIA_3293), crnA_2 (HDIA_3952), crnA_3 (HDIA_4697).
* Creatinine <=> N-Methylhydantoin. Creatinine + H2O <=> N-Methylhydantoin + Ammonia (R02922, EC 3.5.4.21). Catalysed by cytosine/creatinine deaminase: codA_1, codA_2, codA_3.
* N-Methylhydantoin <=> N-Carbamoylsarcosine. ATP + N-Methylhydantoin + 2 H2O <=> ADP + Orthophosphate + N-Carbamoylsarcosine (R03187, EC 3.5.2.14). Catalysed by N-methylhydantoinase A: apc3_1 (HDIA_0347); N-methylhydantoinase B: apc4 (HDIA_0348).
* L-Glutamate 5-semialdehyde <=> L-Glutamate. L-Glutamate 5-semialdehyde + NAD+ + H2O <=> L-Glutamate + NADH + H+ (R00245, EC 1.2.1.88). Catalysed by RHH-type transcriptional regulator, proline utilization regulon repressor / proline dehydrogenase / delta 1-pyrroline-5-carboxylate dehydrogenase: putA.
* 3'-Phosphoadenylyl sulfate <=> Adenylyl sulfate. 3'-Phosphoadenylyl sulfate + H2O <=> Adenylyl sulfate + Orthophosphate (R00508, EC 3.1.3.7). Catalysed by 3'(2'), 5'-bisphosphate nucleotidase: cysQ_2 (HDIA_4692).
* D-Tagatose <=> D-Tagatose 6-phosphate. ATP + D-Tagatose <=> ADP + D-Tagatose 6-phosphate (R02927, EC 2.7.1.101). Catalysed by tagatose kinase: kdgK_1 (HDIA_0683).
* sn-Glycerol 3-phosphate <=> Glycerone phosphate. sn-Glycerol 3-phosphate + NAD+ <=> Glycerone phosphate + NADH + H+ (R00842, EC 1.1.1.94). Catalysed by glycerol-3-phosphate dehydrogenase (NAD(P)+): gpsA (HDIA_0333).
* sn-Glycerol 3-phosphate <=> Glycerone phosphate. sn-Glycerol 3-phosphate + NADP+ <=> Glycerone phosphate + NADPH + H+ (R00844, EC 1.1.1.94). Catalysed by glycerol-3-phosphate dehydrogenase (NAD(P)+): gpsA.
* sn-Glycerol 3-phosphate <=> Glycerol. ATP + Glycerol <=> ADP + sn-Glycerol 3-phosphate (R00847, EC 2.7.1.30). Catalysed by glycerol kinase: glpK_1 (HDIA_0856), glpK_2 (HDIA_3830), glpK_3 (HDIA_4032).
* sn-Glycerol 3-phosphate <=> Glycerone phosphate. sn-Glycerol 3-phosphate + FAD <=> Glycerone phosphate + FADH2 (R00848, EC 1.1.5.3). Catalysed by glycerol-3-phosphate dehydrogenase: glpD (HDIA_3822), glpA (HDIA_4034).
* sn-Glycerol 3-phosphate <=> 1-Acyl-sn-glycerol 3-phosphate. Acyl phosphate + sn-Glycerol 3-phosphate <=> 1-Acyl-sn-glycerol 3-phosphate + Orthophosphate (R12241, EC 2.3.1.275). Catalysed by acyl phosphate:glycerol-3-phosphate acyltransferase: plsY (HDIA_2923).
* 1,2-Diacyl-sn-glycerol <=> Phosphatidate. ATP + 1,2-Diacyl-sn-glycerol <=> ADP + Phosphatidate (R02240, EC 2.7.1.107). Catalysed by diacylglycerol kinase (ATP): dagK_1 (HDIA_1259).
* N-Acetyl-D-glucosamine 6-phosphate <=> D-Glucosamine 6-phosphate. N-Acetyl-D-glucosamine 6-phosphate + H2O <=> D-Glucosamine 6-phosphate + Acetate (R02059, EC 3.5.1.25). Catalysed by N-acetylglucosamine-6-phosphate deacetylase: nagA (HDIA_4581).
* 5-Dehydro-4-deoxy-D-glucuronate <=> (4S)-4,6-Dihydroxy-2,5-dioxohexanoate (R04383, EC 5.3.1.17). Catalysed by 4-deoxy-L-threo-5-hexosulose-uronate ketol-isomerase: kduI (HDIA_4607).
* 4-Deoxy-L-threo-hex-4-enopyranuronate <=> 5-Dehydro-4-deoxy-D-glucuronate (R13196, EC 4.2.99.25). Catalysed by unsaturated pyranuronate lyase: HDIA_4606.
* Phosphatidylethanolamine <=> Phosphatidate. Phosphatidylethanolamine + H2O <=> Ethanolamine + Phosphatidate (R02051, EC 3.1.4.4). Catalysed by phospholipase D1/2: cls.
* Ethanolamine <=> Acetaldehyde. Ethanolamine <=> Acetaldehyde + Ammonia (R00749, EC 4.3.1.7). Catalysed by ethanolamine ammonia-lyase large subunit: eutB (HDIA_3564); ethanolamine ammonia-lyase small subunit: eutC (HDIA_3565).
* CDP-diacylglycerol <=> Phosphatidylglycerophosphate. CDP-diacylglycerol + sn-Glycerol 3-phosphate <=> CMP + Phosphatidylglycerophosphate (R01801, EC 2.7.8.5). Catalysed by CDP-diacylglycerol---glycerol-3-phosphate 3-phosphatidyltransferase: pgsA (HDIA_3500).
* CDP-diacylglycerol + Phosphatidylglycerol <=> Cardiolipin. Phosphatidylglycerol + CDP-diacylglycerol <=> Cardiolipin + CMP (R02030, EC 2.7.8.41). Catalysed by cardiolipin synthase (CMP-forming): pgsA2 (HDIA_2780).
* D-Glucose 6-phosphate <=> D-Glucose. ATP + D-Glucose <=> ADP + D-Glucose 6-phosphate (R00299, EC 2.7.1.2). Catalysed by glucokinase: glk.
* D-Glucose 6-phosphate <=> D-Fructose 6-phosphate (R00771, EC 5.3.1.9). Catalysed by glucose-6-phosphate isomerase: pgi.
* D-Ornithine <=> 5-Amino-2-oxopentanoic acid. D-Ornithine + 2-Oxo acid <=> 5-Amino-2-oxopentanoic acid + D-Amino acid (R02459, EC 2.6.1.21). Catalysed by D-alanine transaminase: dat_2.
* Glutathione <=> Cys-Gly. Glutathione + H2O <=> Cys-Gly + L-Glutamate (R00494, EC 3.4.19.13). Catalysed by gamma-glutamyltranspeptidase / glutathione hydrolase: ywrD_1 (HDIA_0010).
* Cys-Gly <=> Glycine + L-Cysteine. Cys-Gly + H2O <=> L-Cysteine + Glycine (R00899, EC 3.4.11.1, 3.4.11.2). Catalysed by leucyl aminopeptidase: pepB (HDIA_0866), pepA_2 (HDIA_2424); aminopeptidase N: pepN (HDIA_1450).
* Glutathione <=> (5-L-Glutamyl)-L-amino acid. Glutathione + L-Amino acid <=> Cys-Gly + (5-L-Glutamyl)-L-amino acid (R01262, EC 2.3.2.2). Catalysed by gamma-glutamyltranspeptidase / glutathione hydrolase: ywrD_1.
* Glutathione <=> R-S-Glutathione. RX + Glutathione <=> Halide + R-S-Glutathione (R03522, EC 2.5.1.18). Catalysed by glutathione S-transferase: HDIA_0168, yfcG_1 (HDIA_0844), nagL (HDIA_1152), sspA_2 (HDIA_3193), yibF (HDIA_3496), gstB_1 (HDIA_3613), sspA_3 (HDIA_3626), gstB_2 (HDIA_4311), gst (HDIA_4344).
* R-S-Glutathione <=> R-S-Cysteinylglycine. R-S-Glutathione + H2O <=> R-S-Cysteinylglycine + L-Glutamate (R03916, EC 2.3.2.2). Catalysed by gamma-glutamyltranspeptidase / glutathione hydrolase: ywrD_1.
* R-S-Cysteinylglycine <=> S-Substituted L-cysteine. R-S-Cysteinylglycine + H2O <=> S-Substituted L-cysteine + Glycine (R04951, EC 3.4.11.1, 3.4.11.2). Catalysed by leucyl aminopeptidase: pepB, pepA_2; aminopeptidase N: pepN.
* Glutathione disulfide <=> Glutathione. 2 Glutathione + NADP+ <=> Glutathione disulfide + NADPH + H+ (R00115, EC 1.8.1.7). Catalysed by glutathione reductase (NADPH): garB (HDIA_2837).
* Glutathione <=> 5-Oxoproline + Cys-Gly. Glutathione <=> Cys-Gly + 5-Oxoproline (R11861, EC 4.3.2.7). Catalysed by glutathione-specific gamma-glutamylcyclotransferase: HDIA_4353.
* Glutathione disulfide <=> Glutathione. 2 Glutathione + ROOH <=> Glutathione disulfide + H2O + ROH (R12578, EC 1.11.1.27). Catalysed by glutaredoxin/glutathione-dependent peroxiredoxin: HDIA_1130.
* L-Fucose <=> L-Fucono-1,5-lactone. L-Fucose + NAD+ <=> L-Fucono-1,5-lactone + NADH + H+ (R08926, EC 1.1.1.122). Catalysed by D-threo-aldose 1-dehydrogenase: pld1_1, pld1_2, pld1_3.
* L-Fucono-1,5-lactone <=> L-Fuconate. L-Fucono-1,5-lactone + H2O <=> L-Fuconate (R10689, EC 3.1.1.120). Catalysed by L-fucono-1,5-lactonase: HDIA_3113.
* (R)-2,3-Dihydroxypropane-1-sulfonate <=> (2R)-3-Sulfolactate. (R)-2,3-Dihydroxypropane-1-sulfonate + 2 NAD+ + H2O <=> (2R)-3-Sulfolactate + 2 NADH + 2 H+ (R09545, EC 1.1.1.308). Catalysed by sulfopropanediol 3-dehydrogenase: hpsN (HDIA_3170).
* Peptide <=> L-Proline. Peptide + H2O <=> L-Proline + Peptide (R00135, EC 3.4.11.5). Catalysed by proline iminopeptidase: pip_1 (HDIA_2388), pip_2 (HDIA_4430).
* 4-Hydroxy-2-oxoglutarate <=> Glyoxylate. 4-Hydroxy-2-oxoglutarate <=> Pyruvate + Glyoxylate (R00470, EC 4.1.3.42). Catalysed by 2-dehydro-3-deoxyphosphogluconate aldolase / (4S)-4-hydroxy-2-oxoglutarate aldolase: eda.
* Formamide <=> Ammonia. Formamide + H2O <=> Formate + Ammonia (R00524, EC 3.5.1.49). Catalysed by formamidase: amiF (HDIA_3386).
* Nitrile <=> Ammonia. Nitrile + 2 H2O <=> Carboxylate + Ammonia (R00540, EC 3.5.5.1). Catalysed by nitrilase: nitA.
* L-Asparagine <=> L-Aspartate. ATP + L-Aspartate + L-Glutamine + H2O <=> AMP + Diphosphate + L-Asparagine + L-Glutamate (R00578, EC 6.3.5.4). Catalysed by asparagine synthase (glutamine-hydrolysing): asnB (HDIA_4754).
* ITP <=> IMP. ITP + H2O <=> IMP + Diphosphate (R00720, EC 3.6.1.66). Catalysed by XTP/dITP diphosphohydrolase: HDIA_4804; nucleoside triphosphate diphosphatase: mazG.
* ITP <=> IDP. ATP + IDP <=> ADP + ITP (R00722, EC 2.7.4.6). Catalysed by nucleoside-diphosphate kinase: ndk.
* Ethanol <=> Acetaldehyde. Ethanol + NAD+ <=> Acetaldehyde + NADH + H+ (R00754, EC 1.1.1.1). Catalysed by alcohol dehydrogenase, propanol-preferring: HDIA_2189.
* Mannitol <=> D-Fructose. Mannitol + NAD+ <=> D-Fructose + NADH + H+ (R00868, EC 1.1.1.67). Catalysed by mannitol 2-dehydrogenase: mtlK_1 (HDIA_0693), mtlK_2 (HDIA_4568).
* D-Ribose <=> D-Ribose 5-phosphate. ATP + D-Ribose <=> ADP + D-Ribose 5-phosphate (R01051, EC 2.7.1.15). Catalysed by ribokinase: rbsK_1 (HDIA_0218), rbsK_3 (HDIA_1783).
* O-Acetyl-L-homoserine <=> L-Homocysteine. O-Acetyl-L-homoserine + Hydrogen sulfide <=> L-Homocysteine + Acetate (R01287, EC 2.5.1.49). Catalysed by O-acetylhomoserine (thiol)-lyase: mdeA_1.
* Acyl-[acyl-carrier protein] <=> trans-2,3-Dehydroacyl-[acyl-carrier protein]. Acyl-[acyl-carrier protein] + NADP+ <=> trans-2,3-Dehydroacyl-[acyl-carrier protein] + NADPH + H+ (R01404, EC 1.3.1.10). Catalysed by enoyl-[acyl-carrier protein] reductase I: fabI_1, fabI_2, fabI_3.
* 5-Methylcytosine <=> Thymine. 5-Methylcytosine + H2O <=> Thymine + Ammonia (R01411, EC 3.5.4.1). Catalysed by cytosine/creatinine deaminase: codA_1, codA_2, codA_3.
* D-Xylose <=> D-Xylonolactone. D-Xylose + NAD+ <=> D-Xylonolactone + NADH + H+ (R01429, EC 1.1.1.175). Catalysed by D-xylose 1-dehydrogenase: kduD_1 (HDIA_0020).
* D-Xylose <=> D-Xylulose (R01432, EC 5.3.1.5). Catalysed by xylose isomerase: xylA_1.
* Cob(I)alamin <=> Cobamide coenzyme. ATP + Cob(I)alamin <=> Triphosphate + Cobamide coenzyme (R01492, EC 2.5.1.17). Catalysed by cob(I)alamin adenosyltransferase: HDIA_4410; cob(I)alamin adenosyltransferase: cobO.
* Deoxycytidine <=> dCMP. dCMP + H2O <=> Deoxycytidine + Orthophosphate (R01664, EC 3.1.3.5, 3.1.3.89). Catalysed by 5'/3'-nucleotidase: surE; 5'-nucleotidase: HDIA_1180; 5'-nucleotidase / UDP-sugar diphosphatase: yfkN.
* Pyridoxal <=> Pyridoxine. Pyridoxine + NADP+ <=> Pyridoxal + NADPH + H+ (R01708, EC 1.1.1.65). Catalysed by pyridoxine 4-dehydrogenase: ydbC (HDIA_1846).
* Pyridoxal <=> Pyridoxamine. Pyridoxamine + H2O + Oxygen <=> Pyridoxal + Ammonia + Hydrogen peroxide (R01710, EC 1.4.3.5). Catalysed by pyridoxamine 5'-phosphate oxidase: pdxH.
* Pyridoxal <=> Pyridoxine. Pyridoxine + Oxygen <=> Pyridoxal + Hydrogen peroxide (R01711, EC 1.1.3.12, 1.4.3.5). Catalysed by pyridoxamine 5'-phosphate oxidase: pdxH; pyridoxine 4-oxidase: pno (HDIA_0247).
* (R)-S-Lactoylglutathione <=> (R)-Lactate. (R)-S-Lactoylglutathione + H2O <=> Glutathione + (R)-Lactate (R01736, EC 3.1.2.6). Catalysed by hydroxyacylglutathione hydrolase: gloB (HDIA_3819).
* 2-Keto-D-gluconic acid <=> D-Gluconic acid. D-Gluconic acid + FAD <=> 2-Keto-D-gluconic acid + FADH2 (R01741, EC 1.1.99.3). Catalysed by gluconate 2-dehydrogenase (acceptor) , cytochrome c subunit: adhB_2 (HDIA_P0070).
